Path2Models BMID000000140591: Glycerolipid metabolism
Organism: Liberibacter solanacearum (strain CLso-ZC1)
3 reactions and 6 genes.
The model assigns no subsystems; reactions are grouped by the KEGG pathway of their KEGG reaction, so a group may be only a fragment of its pathway. Arrows are two-way because the pipeline did not curate directions.

- a 1,2-diacylglycerol-3-phosphate + CoA ⇌ 1-acyl-sn-glycerol 3-phosphate + acyl-CoA in the intracellular. acyl-CoA:1-acyl-sn-glycerol-3-phosphate 2-O-acyltransferase (EC 2.3.1.51), encoded by CKC_RS00115 or MetaCyc_GHHM_24_MONOMER.
- CoA + 1-acyl-sn-glycerol 3-phosphate ⇌ acyl-CoA + sn-glycerol 3-phosphate(2-) in the intracellular. acyl-CoA:sn-glycerol-3-phosphate 1-O-acyltransferase (EC 2.3.1.15), encoded by plsY or plsX or MetaCyc_GHHM_547_MONOMER or MetaCyc_GHHM_589_MONOMER.
- H(+) + sn-glycerol 3-phosphate(2-) + ADP ⇌ ATP + alditol in the intracellular. ATP:glycerol 3-phosphotransferase (EC 2.7.1.30), no gene assigned.

Genes: CKC_RS00115, MetaCyc_GHHM_24_MONOMER, plsY, plsX, MetaCyc_GHHM_547_MONOMER, MetaCyc_GHHM_589_MONOMER